phospholipid remodeling (phosphatidate, yeast) in Brevundimonas naejangsanensis
Subsystem of Brevundimonas-naejangsanensis (paromita98/RECONSTRUCTION-OF-GENOME-SCALE-METABOLIC-MODEL), a genome-scale metabolic model of Brevundimonas naejangsanensis. It holds 17 reactions.

reaction | equation | compartment | EC | gene rule | PMID
rxn06141_c0: Acyl-CoA:2-acyl-sn-glycerol-3-phosphate O-acyltransferase | Acyl-CoA + 2-Acyl-sn-glycerol 3-phosphate => H+ + CoA + 1,2-diacyl-sn-glycerol 3-phosphate | cytosol | 2.3.1.51 | - | -
rxn08083_c0: 1-tetradecanoyl-sn-glycerol 3-phosphate O-acyltransferase (n-C12:0) | H+ + Dodecanoyl-ACP + 1-dodecanoyl-sn-glycerol 3-phosphate => ACP + 1,2-didodecanoyl-sn-glycerol 3-phosphate | cytosol | 2.3.1.51 | - | -
rxn08084_c0: 1-tetradecanoyl-sn-glycerol 3-phosphate O-acyltransferase (n-C14:0) | H+ + Myristoyl-ACP + 1-tetradecanoyl-sn-glycerol 3-phosphate <=> ACP + 1,2-ditetradecanoyl-sn-glycerol 3-phosphate | cytosol | 2.3.1.51 | - | -
rxn08085_c0: 1-tetradec-7-enoyl-sn-glycerol 3-phosphate O-acyltransferase (n-C14:1) | Tetradecenoyl-ACP + 1-tetradec-7-enoyl-sn-glycerol 3-phosphate => ACP + 1,2-ditetradec-7-enoyl-sn-glycerol 3-phosphate | cytosol | 2.3.1.51 | - | -
rxn08086_c0: 1-hexadecanoyl-sn-glycerol 3-phosphate O-acyltransferase (n-C16:0) | Palmitoyl-ACP + 1-hexadecanoyl-sn-glycerol 3-phosphate => ACP + 1,2-dihexadecanoyl-sn-glycerol 3-phosphate | cytosol | 2.3.1.51 | - | -
rxn08087_c0: 1-hexadec-7-enoyl-sn-glycerol 3-phosphate O-acyltransferase (n-C16:1) | Hexadecenoyl-ACP + 1-hexadec-9-enoyl-sn-glycerol 3-phosphate => ACP + 1,2-dihexadec-9-enoyl-sn-glycerol 3-phosphate | cytosol | 2.3.1.51 | - | -
rxn08088_c0: 1-octadecanoyl-sn-glycerol 3-phosphate O-acyltransferase (n-C18:0) | H+ + Octadecanoyl-ACP + 1-octadecanoyl-sn-glycerol 3-phosphate => ACP + 1,2-dioctadecanoyl-sn-glycerol 3-phosphate | cytosol | 2.3.1.51 | - | -
rxn08089_c0: 1-octadec-7-enoyl-sn-glycerol 3-phosphate O-acyltransferase (n-C18:1) | Octadecenoyl-ACP + 1-octadec-11-enoyl-sn-glycerol 3-phosphate => ACP + 1,2-dioctadec-11-enoyl-sn-glycerol 3-phosphate | cytosol | 2.3.1.51 | - | -
rxn10211_c0: palmitoyl-1-acylglycerol-3-phosphate O-acyltransferase | Palmitoyl-CoA + 1-hexadecanoyl-sn-glycerol 3-phosphate => CoA + 1,2-dihexadecanoyl-sn-glycerol 3-phosphate | cytosol | 2.3.1.51 | - | -
rxn10212_c0: myristoyl-1-acylglycerol-3-phosphate O-acyltransferase | H+ + Myristoyl-CoA + 1-tetradecanoyl-sn-glycerol 3-phosphate => CoA + 1,2-ditetradecanoyl-sn-glycerol 3-phosphate | cytosol | 2.3.1.51 | - | -
rxn10213_c0: stearoyl-1-acylglycerol-3-phosphate O-acyltransferase | H+ + strcoa + 1-octadecanoyl-sn-glycerol 3-phosphate => CoA + 1,2-dioctadecanoyl-sn-glycerol 3-phosphate | cytosol | 2.3.1.51 | - | -
rxn10214_c0: isoheptadecanoyl-1-acylglycerol-3-phosphate O-acyltransferase | fa11coa + 1-isoheptadecanoyl-sn-glycerol 3-phosphate => H+ + CoA + 1,2-diisoheptadecanoyl-sn-glycerol 3-phosphate | cytosol | 2.3.1.51 | - | -
rxn10215_c0: anteisoheptadecanoyl-1-acylglycerol-3-phosphate O-acyltransferase | fa12coa + 1-anteisoheptadecanoyl-sn-glycerol 3-phosphate => H+ + CoA + 1,2-dianteisoheptadecanoyl-sn-glycerol 3-phosphate | cytosol | 2.3.1.51 | - | -
rxn10216_c0: isotetradecanoyl-1-acylglycerol-3-phosphate O-acyltransferase | fa1coa + 1-isotetradecanoyl-sn-glycerol 3-phosphate => H+ + CoA + 1,2-diisotetradecanoyl-sn-glycerol 3-phosphate | cytosol | 2.3.1.51 | - | -
rxn10217_c0: isopentadecanoyl-1-acylglycerol-3-phosphate O-acyltransferase | fa3coa + 1-isopentadecanoyl-sn-glycerol 3-phosphate => H+ + CoA + 1,2-diisopentadecanoyl-sn-glycerol 3-phosphate | cytosol | 2.3.1.51 | - | -
rxn10218_c0: anteisopentadecanoyl-1-acylglycerol-3-phosphate O-acyltransferase | fa4coa + 1-anteisopentadecanoyl-sn-glycerol 3-phosphate => H+ + CoA + 1,2-dianteisopentadecanoyl-sn-glycerol 3-phosphate | cytosol | 2.3.1.51 | - | -
rxn10219_c0: isohexadecanoyl-1-acylglycerol-3-phosphate O-acyltransferase | fa6coa + 1-isohexadecanoyl-sn-glycerol 3-phosphate => H+ + CoA + 1,2-diisohexadecanoyl-sn-glycerol 3-phosphate | cytosol | 2.3.1.51 | - | -